AGORA2 Escherichia coli DEC3F: Xenobiotics metabolism
Organism: Escherichia coli DEC3F
37 reactions and 40 genes.

reaction | equation | compartment | EC | gene rule | PMID
AMMCL: 2-Aryl-2-methylmalonate carboxy-lyase | 2-Aryl-2-methylmalonate + proton <=> 2-Arylpropionate + Carbon dioxide | cytosol | - | WP_001283490.1 or BC72_RS08845 | -
APOR: alcophosphamide:NAD+ oxidoreductase | Aldophosphamide + proton + Nicotinamide adenine dinucleotide - reduced <=> Alcophosphamide + Nicotinamide adenine dinucleotide | cytosol | - | BC72_RS16000 or BC72_RS14745 or BC72_RS03230 or WP_001476184.1 or BC72_RS23435 or BC72_RS21420 | -
CBZALDDH: 2-carboxybenzaldehyde dehydrogenase | Water + Nicotinamide adenine dinucleotide + o-Formylbenzoic acid <=> 2 proton + Nicotinamide adenine dinucleotide - reduced + Phthalate | cytosol | - | BC72_RS04190 or WP_000799956.1 | -
CHAOR: Cyclohexylamine:oxygen oxidoreductase (deaminating) | Cyclohexylamine + Water + O2 => Cyclohexanone + Hydrogen peroxide + Ammonium | cytosol | - | BC72_RS07905 or WP_001094279.1 | -
HCHACHL: (1-Hydroxycyclohexan-1-yl)acetyl-CoA cyclohexanone-lyase | (1-Hydroxycyclohexan-1-yl)acetyl-CoA <=> Acetyl-CoA + Cyclohexanone + proton | cytosol | - | BC72_RS21285 or WP_001013510.1 | -
CHDAH: cyclohexane-1,2-dione acylhydrolase (decyclizing) | 6-Oxohexanoate + proton <=> Cyclohexan-1,2-dione + Water | cytosol | - | BC72_RS09925 | -
CLPOR: cis-3-Chloro-2-propene-1-ol:NAD+ oxidoreductase | cis-3-Chloro-2-propene-1-ol + Nicotinamide adenine dinucleotide <=> cis-3-Chloroallyl aldehyde + proton + Nicotinamide adenine dinucleotide - reduced | cytosol | - | BC72_RS16000 or WP_001476184.1 or BC72_RS03230 or BC72_RS14745 or BC72_RS23435 or BC72_RS21420 | -
CSPRNAH: Cephalosporin-C acetylhdrolase | Cephalosporin C + Water <=> Acetate + Deacetylcephalosporin C + proton | cytosol | - | WP_001301462.1 | -
DCAMT: Malonyl-CoA:3,4-dichloroaniline N-malonyltransferase | 3,4-Dichloroaniline + Malonyl-CoA <=> N-(3,4-Dichlorophenyl)-malonamate + Coenzyme A | cytosol | - | BC72_RS14675 or WP_000187927.1 | -
DCMTHCL: Dichloromethane chloride-lyase (chloride-hydrolysing) | Dichloromethane + Water <=> 2 Hydrochloric Acid + formaldehyde | cytosol | - | BC72_RS05690 or BC72_RS02010 or WP_000281680.1 | -
FALDOR: formaldehyde:NAD+ oxidoreductase (mycothiol-formylating) | formaldehyde + Mycothiol + Nicotinamide adenine dinucleotide <=> proton + Nicotinamide adenine dinucleotide - reduced + S-Formylmycothiol | cytosol | - | BC72_RS04190 or WP_000799956.1 | -
DHFUAH: 5,6-dihydro-5-fluorouracil amidohydrolase | 5,6-Dihydro-5-fluorouracil + Water <=> alpha-Fluoro-beta-ureidopropionic acid + proton | cytosol | - | BC72_RS00260 | -
DOFCAH: 5-deoxy-5-fluorocytidine aminohydrolase | 5-Deoxy-5-fluorocytidine + Water + proton <=> 5-Deoxy-5-fluorouridine + Ammonium | cytosol | - | BC72_RS20400 | -
FASPIH: N-Formimino-L-aspartate iminohydrolase | Water + N-Formimino-L-aspartate <=> N-Formyl-L-aspartate + Ammonium | cytosol | - | BC72_RS20465 | -
FDOUPT: ATP:5-fluorodeoxyuridine 5-phosphotransferase | 5-Fluorodeoxyuridine + ATP <=> 5-Fluorodeoxyuridine monophosphate + ADP | cytosol | - | WP_001173673.1 | -
FLAALDAT: fluoroacetaldehyde:L-threonine aldehydetransferase | Fluoroacetaldehyde + L-threonine <=> 4-Fluoro-L-threonine + Acetaldehyde | cytosol | - | WP_000237968.1 | -
FUDNPT: ATP:5-fluorouridine 5-phosphotransferase | 5-Fluorouridine + ATP <=> 5-Fluorouridine monophosphate + ADP | cytosol | - | WP_000808390.1 or BC72_RS06945 | -
FUMNPRT: 5-fluorouridine monophosphate:diphosphate phospho-alpha-D-ribosyl-transferase | 5-Fluorouracil + proton + 5-Phospho-alpha-D-ribose 1-diphosphate <=> 5-Fluorouridine monophosphate + Diphosphate | cytosol | - | BC72_RS09090 or WP_000334221.1 | -
GEMPPT: ATP:guanidinoethyyl-methyl-phosphate phosphotransferase | ATP + Guanidinoethyl methyl phosphate <=> ADP + proton + N-Phosphoguanidinoethyl methyl phosphate | cytosol | - | BC72_RS08275 or WP_000529576.1 | -
HBZLFCL: 4-Hydroxybenzoylformate carboxy-lyase | 4-Hydroxybenzoylformate + proton <=> 4-Hydroxybenzaldehyde (iJN746) + Carbon dioxide | cytosol | - | BC72_RS12440 | -
HMR_7038: Trichloroethanol:NAD+ Oxidoreductase | Chloral Hydrate + proton + Nicotinamide adenine dinucleotide - reduced => Trichloroethanol + Water + Nicotinamide adenine dinucleotide | cytosol | 1.1.1.1 | BC72_RS23435 or BC72_RS21420 or BC72_RS16000 or WP_001476184.1 or BC72_RS03230 or BC72_RS14745 | -
HMSALDOR: 4-Hydroxymethylsalicylaldehyde: NAD+ Oxidoreductase | 2-Hydroxy-4-hydroxymethyl-benzaldehyde + Water + Nicotinamide adenine dinucleotide <=> 4-Hydroxymethylsalicylate + 2 proton + Nicotinamide adenine dinucleotide - reduced | cytosol | - | BC72_RS04190 or WP_000799956.1 | -
HNALDOR: 1-Hydroxy-2-naphthaldehyde: NAD+ Oxidoreductase | 1-Hydroxy-2-naphthaldehyde + Water + Nicotinamide adenine dinucleotide <=> 1-Hydroxy-2-naphthoate + 2 proton + Nicotinamide adenine dinucleotide - reduced | cytosol | - | WP_000799956.1 or BC72_RS04190 | -
HOCHCCOAH: 2-hydroxy-6-oxocyclohexane-1-carbonyl-CoA hydrolase (decyclizing) | 6-Oxo-2-hydroxycyclohexane-1-carboxyl-CoA + Water <=> 3-Hydroxypimelyl-CoA + proton | cytosol | - | BC72_RS21270 or WP_000419031.1 or BC72_RS09840 | -
HPTHOOR: 4-hydroxy-5-phenyltetrahydro-1,3-oxazin-2-one:NAD+ oxidoreductase | 4-Hydroxy-5-phenyltetrahydro-1,3-oxazin-2-one + Nicotinamide adenine dinucleotide <=> 5-Phenyl-1,3-oxazinane-2,4-dione + proton + Nicotinamide adenine dinucleotide - reduced | cytosol | - | BC72_RS23435 or BC72_RS21420 or BC72_RS16000 or BC72_RS14745 or BC72_RS03230 or WP_001476184.1 | -
IPBET: 3-Isopropylbut-3-enoyl-CoA thioesterase | 3-Isopropylbut-3-enoyl-CoA + Water <=> 3-Isopropylbut-3-enoic acid + Coenzyme A + 2 proton | cytosol | - | WP_000419031.1 or BC72_RS21270 or BC72_RS09840 | -
KCHCCOAH: 2-Ketocyclohexane-1-carboxyl-CoA Hydrolase | 2-Oxocyclohexane-1-carbonyl-CoA + Water <=> 2 proton + Pimeloyl-CoA | cytosol | - | BC72_RS21270 or WP_000419031.1 or BC72_RS09840 | -
MDOCPPT: ATP:5-methyldeoxycytidine-5-phosphate phosphotransferase | ATP + Deoxy-5-methylcytidylate <=> 5-Methyldeoxycytidine diphosphate + ADP | cytosol | - | WP_000224573.1 | -
MSALDOR: 3-Methylsalicylaldehyde: NAD+ Oxidoreductase | Water + 2-Hydroxy-3-methylbenzaldehyde + Nicotinamide adenine dinucleotide <=> 3-Methylsalicylate + 2 proton + Nicotinamide adenine dinucleotide - reduced | cytosol | - | BC72_RS04190 or WP_000799956.1 | -
NPTHALDOR: 1-Naphthaldehyde: NAD+ Oxidoreductase | 1-Naphthaldehyde + Water + Nicotinamide adenine dinucleotide <=> alpha-Naphthoic acid + 2 proton + Nicotinamide adenine dinucleotide - reduced | cytosol | - | WP_000799956.1 or BC72_RS04190 | -
NPTHLTOR: 2-Naphthaldehyde: NAD+ Oxidoreductase | 2-Naphthaldehyde + Water + Nicotinamide adenine dinucleotide <=> beta-Naphthoic acid + 2 proton + Nicotinamide adenine dinucleotide - reduced | cytosol | - | WP_000799956.1 or BC72_RS04190 | -
PCNH: Penicillin hydrolase | Water + Penicillin <=> proton + Penicilloic acid | cytosol | - | BC72_RS00260 | -
PNCLNH: Penicillin G Hydrolase | Water + Penicillin G => Benzylpenicilloic acid + proton | cytosol | - | BC72_RS00260 | -
PPDMCOR: 2-phenyl-1,3-propanediol monocarbamate:NAD+ oxidoreductase | 2-Phenyl-1,3-propanediol monocarbamate + Nicotinamide adenine dinucleotide <=> 3-Carbamoyl-2-phenylpropionaldehyde + proton + Nicotinamide adenine dinucleotide - reduced | cytosol | - | BC72_RS14745 or WP_001476184.1 or BC72_RS03230 or BC72_RS16000 or BC72_RS21420 or BC72_RS23435 | -
TCLPOR: trans-3-Chloro-2-propene-1-ol:NAD+ oxidoreductase | Nicotinamide adenine dinucleotide + trans-3-Chloro-2-propene-1-ol <=> proton + Nicotinamide adenine dinucleotide - reduced + trans-3-Chloroallyl aldehyde | cytosol | - | BC72_RS03230 or WP_001476184.1 or BC72_RS14745 or BC72_RS16000 or BC72_RS21420 or BC72_RS23435 | -
TIMNPOR: 6-thioinosine 5-monophosphate:NAD+ oxidoreductase | 6-Thioinosine 5-monophosphate + Water + Nicotinamide adenine dinucleotide <=> 6-Thioxanthine 5-monophosphate + proton + Nicotinamide adenine dinucleotide - reduced | cytosol | - | WP_001299507.1 | -
VMCNPT: ATP:viomycin O-phosphotransferase | ATP + Viomycin <=> ADP + proton + O-Phosphoviomycin | cytosol | - | WP_000002907.1 or BC72_RS15425 | -